Cardiolipin Biosynthesis CL(18:4(6Z,9Z,12Z,15Z)/18:2(9Z,12Z)/22:5(7Z,10Z,13Z,16Z,19Z)/20:2(11Z,14Z)) (SMP0220001)

Organism: Homo sapiens
Category: Metabolite Pathway / Metabolic

Description:
Cardiolipin (CL) is an important component of the inner mitochondrial membrane where it constitutes about 20% of the total lipid composition. It is essential for the optimal function of numerous enzymes that are involved in mitochondrial energy metabolism (Wikipedia). Cardiolipin biosynthesis occurs mainly in the mitochondria, but there also exists an alternative synthesis route for CDP-diacylglycerol that takes place in the endoplasmic reticulum. This second route may supplement this pathway. All membrane-localized enzymes are coloured dark green in the image. First, dihydroxyacetone phosphate (or glycerone phosphate) from glycolysis is used by the cytosolic enzyme glycerol-3-phosphate dehydrogenase [NAD(+)] to synthesize sn-glycerol 3-phosphate. Second, the mitochondrial outer membrane enzyme glycerol-3-phosphate acyltransferase esterifies an acyl-group to the sn-1 position of sn-glycerol 3-phosphate to form 1-acyl-sn-glycerol 3-phosphate (lysophosphatidic acid or LPA). Third, the enzyme 1-acyl-sn-glycerol-3-phosphate acyltransferase converts LPA into phosphatidic acid (PA or 1,2-diacyl-sn-glycerol 3-phosphate) by esterifying an acyl-group to the sn-2 position of the glycerol backbone. PA is then transferred to the inner mitochondrial membrane to continue cardiolipin synthesis. Fourth, magnesium-dependent phosphatidate cytidylyltransferase catalyzes the conversion of PA into CDP-diacylglycerol. Fifth, CDP-diacylglycerol--glycerol-3-phosphate 3-phosphatidyltransferase synthesizes phosphatidylglycerophosphate (PGP). Sixth, phosphatidylglycerophosphatase and protein-tyrosine phosphatase dephosphorylates PGP to form phosphatidylglycerol (PG). Last, cardiolipin synthase catalyzes the synthesis of cardiolipin by transferring a phosphatidyl group from a second CDP-diacylglycerol to PG. It requires a divalent metal cation cofactor.

Reactions among these elements:
1. Dihydroxyacetone phosphate + NADH => Glycerol 3-phosphate + NAD; catalysed by Glycerol-3-phosphate dehydrogenase [NAD(+)], cytoplasmic (GPD1)
2. Stearidonoyl-CoA + Glycerol 3-phosphate => Coenzyme A + LysoPA(18:4(6Z,9Z,12Z,15Z)/0:0); catalysed by Glycerol-3-phosphate acyltransferase (GPAM)

Proteins:
Glycerol-3-phosphate dehydrogenase [NAD(+)], cytoplasmic (GPD1, P21695); 1-Acyl-sn-glycerol-3-phosphate acyltransferase epsilon (AGPAT5, Q9NUQ2); Phosphatidate cytidylyltransferase 2 (CDS2, O95674); CDP-diacylglycerol--glycerol-3-phosphate 3-phosphatidyltransferase, mitochondrial (PGS1, Q32NB8); Phosphatidylglycerophosphatase and protein-tyrosine phosphatase 1 (PTPMT1, Q8WUK0); Cardiolipin synthase (CRLS1, Q9UJA2); Glycerol-3-phosphate acyltransferase

Genes in the diagram:
GPAM

Metabolites:
Coenzyme A; Cytidine monophosphate; Cytidine triphosphate; Dihydroxyacetone phosphate; Glycerol 3-phosphate; Hydrogen Ion; Linoleoyl-CoA; LysoPA(18:4(6Z,9Z,12Z,15Z)/0:0); NAD; NADH; PA(18:4(6Z,9Z,12Z,15Z)/18:2(9Z,12Z)); PG(16:0/16:0); Phosphate; Pyrophosphate; Stearidonoyl-CoA; Water

References:
PMID 16678169, PMID 21173190, PMID 22409430, PMID 16460752, PMID 24549054, PMID 7772607, PMID 14702039, PMID 17974005